P_copri_DSM18205 (cumbof/muODE): butanol and isobutanol biosynthesis (engineered)
Organism: an organism or community that the file does not name
27 reactions and 11 genes.

- H+ + Pyruvate + TPP -> CO2 + 2-Hydroxyethyl-ThPP in the cytosol. pyruvate:thiamin diphosphate acetaldehydetransferase (decarboxylating) (EC 2.2.1.6), encoded by NZ_GG662007_1_296 or NZ_GG662014_1_637.
- NAD + Ethanol <-> H+ + NADH + Acetaldehyde in the cytosol. Ethanol:NAD+ oxidoreductase (EC 1.1.1.1), encoded by NZ_GG662007_1_281 or NZ_GG662014_1_427.
- NAD + D-erythro-3-Methylmalate -> CO2 + NADH + 2-Oxobutyrate in the cytosol. (2R,3S)-3-methylmalate:NAD+ oxidoreductase (EC 1.1.1.85), encoded by NZ_GG662014_1_635.
- NAD + Glycerol <-> H+ + NADH + D-Glyceraldehyde in the cytosol. Glycerol:NAD+ oxidoreductase (EC 1.1.1.21), encoded by NZ_GG662007_1_281 or NZ_GG662014_1_348 or NZ_GG662014_1_427 or NZ_GG662014_1_564.
- NAD + Retinol <-> H+ + NADH + Retinal in the cytosol. Retinol:NAD+ oxidoreductase (EC 1.1.1.1), encoded by NZ_GG662007_1_281 or NZ_GG662014_1_427.
- NADH + Mevaldate -> NAD + Mevalonic acid in the cytosol. (R)-Mevalonate:NAD+ oxidoreductase (EC 1.1.1.1), encoded by NZ_GG662007_1_281 or NZ_GG662014_1_427.
- H+ + NADH + Propanal <-> NAD + Optal in the cytosol. Propane-1,3-diol:NAD+ 1-oxidoreductase (EC 1.1.1.1), encoded by NZ_GG662007_1_281 or NZ_GG662014_1_427.
- NAD + 2-phenylethanol <-> H+ + NADH + alpha-Tolualdehyde in the cytosol. Phenylethylalcohol:NAD+ oxidoreductase (EC 1.1.1.1), encoded by NZ_GG662007_1_281 or NZ_GG662014_1_427.
- H+ + NADH + Butanal <-> NAD + n-Butanol in the cytosol. rxn02527 (EC 1.1.1.-), encoded by NZ_GG662006_1_114 or NZ_GG662007_1_281 or NZ_GG662013_1_160 or NZ_GG662014_1_341 or NZ_GG662014_1_427 or NZ_GG662014_1_533.
- H+ + 3MOP -> CO2 + 2-Methylbutanal in the cytosol. (3S)-3-Methyl-2-oxopentanoate carboxy-lyase (EC 4.1.1.72), no gene assigned.
- NAD + Tyrosol <-> H+ + NADH + 4-Hydroxyphenylacetaldehyde in the cytosol. 4-Hydroxyphenylethanol:NAD+ oxidoreductase (EC 1.1.1.1), encoded by NZ_GG662007_1_281 or NZ_GG662014_1_427.
- NAD + 3-Isopropylmalate <-> H+ + NADH + 2-isopropyl-3-oxosuccinate in the cytosol. 3-Isopropylmalate:NAD+ oxidoreductase (EC 1.1.1.85), encoded by NZ_GG662014_1_635.
- NAD + 5beta-Cholestane-3alpha,7alpha,26-triol <-> H+ + NADH + 3alpha,7alpha-Dihydroxy-5beta-cholestan-26-al in the cytosol. rxn03282 (EC 1.1.1.1), encoded by NZ_GG662007_1_281 or NZ_GG662014_1_427.
- NAD + 3,4-Dihydroxyphenylethyleneglycol <-> H+ + NADH + 3,4-Dihydroxymandelaldehyde in the cytosol. 3,4-Dihydroxyphenylethyleneglycol:NAD+ oxidoreductase (EC 1.1.1.1), encoded by NZ_GG662007_1_281 or NZ_GG662014_1_427.
- NAD + Isoamyl alcohol <-> H+ + NADH + 3-Methylbutanal in the cytosol. 3-Methylbutanol:NAD(P) oxidoreductase (EC 1.1.1.1), encoded by NZ_GG662007_1_281 or NZ_GG662014_1_427.
- NAD + 1-Naphthalenemethanol <-> H+ + NADH + 1-Naphthaldehyde in the cytosol. 1-hydroxymethylnaphthalene:NAD+ oxidoreductase (EC 1.1.1.1), encoded by NZ_GG662007_1_281 or NZ_GG662014_1_427.
- NAD + (2-Naphthyl)methanol <-> H+ + NADH + 2-Naphthaldehyde in the cytosol. (2-naphthyl)methanol:NAD+ oxidoreductase (EC 1.1.1.1), encoded by NZ_GG662007_1_281 or NZ_GG662014_1_427.
- H+ + NADH + Chloral hydrate -> H2O + NAD + Trichloroethanol in the cytosol. Trichloroethanol:NAD+ oxidoreductase (EC 1.1.1.1), encoded by NZ_GG662007_1_281 or NZ_GG662014_1_427.
- NAD + 3-Isopropylmalate -> CO2 + NADH + 4MOP in the cytosol. 3-isopropylmalate dehydrogenase (EC 1.1.1.85), encoded by NZ_GG662014_1_635.
- H+ + 4MOP -> CO2 + 3-Methylbutanal in the cytosol. 4-Methyl-2-oxopentanoate decarboxylase (EC 4.1.1.72), no gene assigned.
- H+ + NADH + Aldophosphamide <-> NAD + Alcophosphamide in the cytosol. alcophosphamide:NAD+ oxidoreductase (EC 1.1.1.1), encoded by NZ_GG662007_1_281 or NZ_GG662014_1_427.
- NAD + 2-Phenyl-1,3-propanediol monocarbamate <-> H+ + NADH + 3-Carbamoyl-2-phenylpropionaldehyde in the cytosol. 2-phenyl-1,3-propanediol monocarbamate:NAD+ oxidoreductase (EC 1.1.1.1), encoded by NZ_GG662007_1_281 or NZ_GG662014_1_427.
- NAD + 4-Hydroxy-5-phenyltetrahydro-1,3-oxazin-2-one <-> H+ + NADH + 5-Phenyl-1,3-oxazinane-2,4-dione in the cytosol. 4-hydroxy-5-phenyltetrahydro-1,3-oxazin-2-one:NAD+ oxidoreductase (EC 1.1.1.1), encoded by NZ_GG662007_1_281 or NZ_GG662014_1_427.
- CO2 + 2-methylpropanal -> H+ + 3-Methyl-2-oxobutanoate in the cytosol. 3-Methyl-2-oxobutanoate decarboxylase (EC 4.1.1.72), no gene assigned.
- H+ + NADH + 2-methylpropanal -> NAD + Isobutyl alcohol in the cytosol. aldehyde dehydrogenase (isobutyl alcohol, NAD) (EC 1.1.1.1), encoded by NZ_GG662007_1_281 or NZ_GG662014_1_427.
- NAD + trans-3-Chloro-2-propene-1-ol <-> H+ + NADH + 3-Chloroallyl aldehyde in the cytosol. trans-3-Chloro-2-propene-1-ol:NAD+ oxidoreductase (EC 1.1.1.1), encoded by NZ_GG662007_1_281 or NZ_GG662014_1_427.
- NAD + cis-3-Chloro-2-propene-1-ol <-> H+ + NADH + cis-3-Chloroallyl aldehyde in the cytosol. cis-3-Chloro-2-propene-1-ol:NAD+ oxidoreductase (EC 1.1.1.1), encoded by NZ_GG662007_1_281 or NZ_GG662014_1_427.